NP_bin_35_pep (JianfengLiu1/Biohydrogen_GEMs_iMeta): Alanine and Aspartate Metabolism
Organism: an organism or community that the file does not name
5 reactions and 6 genes.
The model file names no subsystems; reactions are grouped by the subsystem or pathway that their identifiers have in BiGG, VMH, KEGG or MetaCyc, so a group may be only a fragment of its pathway.

- L-Alanine <-> D-Alanine in the cytosol. Alanine racemase (EC 5.1.1.1), encoded by NP_bin_35_GM001234 or NP_bin_35_GM001312 or NP_bin_35_GM001850.
- 2-Oxoglutarate + L-Alanine <-> L-Glutamate + Pyruvate in the cytosol. L-alanine transaminase (EC 2.6.1.2), encoded by NP_bin_35_GM001359 or NP_bin_35_GM002201.
- 2-Oxoglutarate + L-Aspartate <-> L-Glutamate + Oxaloacetate in the cytosol. Aspartate transaminase (EC 2.6.1.1), encoded by NP_bin_35_GM001359.
- L-Asparagine + H2O -> L-Aspartate + Ammonium in the cytosol. L-asparaginase (EC 3.5.1.1, 3.5.1.38, 3.5.5.4), encoded by NP_bin_35_GM001825.
- L-Aspartate + ATP + L-Glutamine + H2O -> AMP + L-Asparagine + L-Glutamate + H+ + Diphosphate in the cytosol. Asparagine synthase (glutamine-hydrolysing) (EC 6.3.5.4), encoded by NP_bin_35_GM001825.